A KEGG organism pathway
Organism: Cobetia sp. D5 (Prokaryotes > Bacteria > other Gammaproteobacteria > Cobetia)
Projected from a reference pathway through KEGG orthologs, so not all of it need apply to this organism.
Only part of this genome's gene assignments is listed here.

[Reactions]
  Phosphonoacetaldehyde => Acetaldehyde. Phosphonoacetaldehyde + H2O <=> Acetaldehyde + Orthophosphate (R00747, EC 3.11.1.1). Catalysed by phosphonoacetaldehyde hydrolase: phnX (U0O11_06680).

Name of this pathway: Phosphonate and phosphinate metabolism - Cobetia sp. D5
KEGG pathway cobd00440
Class: Metabolism > Metabolism of other amino acids
